Pathway: Cyanoamino acid metabolism - Helicobacter cetorum MIT 99-5656
KEGG pathway hcm00460
Organism: Helicobacter cetorum MIT 99-5656 (Prokaryotes > Bacteria > Campylobacterota > Helicobacter)
Derived from the reference map by orthology, which does not show that the pathway is active here.
Class: Metabolism > Metabolism of other amino acids

Reactions
  L-Asparagine => L-Aspartate. L-Asparagine + H2O <=> L-Aspartate + Ammonia (R00485, EC 3.5.1.1). Catalysed by L-asparaginase: HCD_01110.
  3-Cyano-L-alanine => gamma-Glutamyl-beta-cyanoalanine. 3-Cyano-L-alanine + L-Glutamate <=> gamma-Glutamyl-beta-cyanoalanine + H2O (R03970, EC 2.3.2.2). Catalysed by gamma-glutamyltranspeptidase / glutathione hydrolase: HCD_07270.
  3-Aminopropiononitrile => gamma-Glutamyl-beta-aminopropiononitrile. 3-Aminopropiononitrile + L-Glutamate <=> gamma-Glutamyl-beta-aminopropiononitrile + H2O (R03971, EC 2.3.2.2). Catalysed by gamma-glutamyltranspeptidase / glutathione hydrolase: HCD_07270.
  Glycine <=> L-Serine. 5,10-Methylenetetrahydrofolate + Glycine + H2O <=> Tetrahydrofolate + L-Serine (R00945, EC 2.1.2.1). Catalysed by glycine hydroxymethyltransferase: HCD_03015.
